One subsystem of Staphylococcus aureus subsp. aureus N315 SEED model (ModelSEED/ProjectNotebooks), a genome-scale metabolic model of Staphylococcus aureus subsp. aureus N315: 6 reactions and 7 genes.

1. 2-Phospho-D-glycerate hydro-lyase, EC 4.2.1.11
   2-Phospho-D-glycerate ⇌ H2O + Phosphoenolpyruvate  (cytosol)
   Genes: peg.747

2. D-Fructose-1,6-bisphosphate 1-phosphohydrolase, EC 3.1.3.11
   H2O + D-fructose-1,6-bisphosphate → Phosphate + H+ + D-fructose-6-phosphate  (cytosol)
   Genes: peg.2389

3. 2-Phospho-D-glycerate 2,3-phosphomutase, EC 5.4.2.1
   2-Phospho-D-glycerate ⇌ 3-Phosphoglycerate  (cytosol)
   Genes: (peg.2289) or (peg.746)

4. ATP:3-phospho-D-glycerate 1-phosphotransferase, EC 2.7.2.3
   ATP + H+ + 3-Phosphoglycerate ⇌ ADP + 1,3-Bisphospho-D-glycerate  (cytosol)
   Genes: peg.744

5. D-Glyceraldehyde-3-phosphate:NAD+ oxidoreductase(phosphorylating), EC 1.2.1.12
   NAD + Phosphate + Glyceraldehyde3-phosphate ⇌ NADH + 1,3-Bisphospho-D-glycerate  (cytosol)
   Genes: peg.743

6. D-Glyceraldehyde-3-phosphate:NADP+ oxidoreductase(phosphorylating), EC 1.2.1.12
   NADPH + 1,3-Bisphospho-D-glycerate → NADP + Phosphate + Glyceraldehyde3-phosphate  (cytosol)
   Genes: peg.1560

Genes: peg.743, peg.747, peg.2389, peg.2289, peg.746, peg.1560, peg.744

Subsystem: Glycolysis and Gluconeogenesis